Porphyrin and chlorophyll metabolism in Capnocytophaga cynodegmi
Subsystem of 28189.7 (emmamglass/PATHGENN), a genome-scale metabolic model of Capnocytophaga cynodegmi. It holds 17 reactions and 20 genes.
The model file names no subsystems; reactions are grouped by the subsystem or pathway that their identifiers have in BiGG, VMH, KEGG or MetaCyc, so a group may be only a fragment of its pathway.
Identifiers like csto:CGC58_04975 are KEGG genes, often of other species, which seem to stand in for this genome's matching genes.

reaction | equation | compartment | EC | gene rule | PMID
Hydrogenobyrinic-Acid-A,C-Diamide:Cobalt Cobalt-Ligase (Adp-Forming) | Co2+ + Hydrogenobyrinate diamide + H2O + ATP ⇌ Cob(II)yrinate diamide + ADP + Phosphate + 5 H+ | cytosol | 6.6.1.2 | csto:CGC58_04975 | -
S-Adenosyl-L-methionine:precorrin-3B C17-methyltransferase | Precorrin 3B + S-Adenosyl-L-methionine ⇌ Precorrin 4 + S-Adenosyl-homocysteine + 2 H+ | cytosol | 2.1.1.131 | fgo:C4N16_00305 | -
precorrin-3B C17-methyltransferase | Cobalt-precorrin 3 + S-Adenosyl-L-methionine ⇌ Cobalt-precorrin 4 + S-Adenosyl-homocysteine + H+ | cytosol | 2.1.1.131 | fgo:C4N16_00305 | -
S-Adenosyl-L-Methionine:Cobalt-Precorrin-5B (C1)-Methyltransferase | Cobalt-precorrin 5B + S-Adenosyl-L-methionine ⇌ Cobalt-precorrin 6 + S-Adenosyl-homocysteine + H+ | cytosol | 2.1.1.195 | fpa:FPR_29210 or pth:PTH_0951 | -
Anaerobic Cobalt Chelatase | Sirohydrochlorin + Co2+ ⇌ Cobalt-precorrin 2 + 2 H+ | cytosol | 4.99.1.3 | kal:KALB_1452 | -
CobT | Dimethylbenzimidazole + Nicotinate ribonucleotide ⇌ alpha-Ribazole 5'-phosphate + H+ + Niacin | cytosol | 2.4.2.21 | bpsa:BBU_1201 | -
Ferroxidase, Iron Ii:Oxygen Oxidoreductase | O2 + 4 H+ + 4 Fe2+ ⇌ 4 fe3 + 2 H2O | cytosol | 1.16.3.1 | mkc:kam1_567 | -
(S)-4-Amino-5-oxopentanoate 4,5-aminomutase | L-Glutamate1-semialdehyde ⇌ 5-Aminolevulinate | cytosol | 5.4.3.8 | ccyn:CGC48_04970 | -
5-Aminolevulinate hydro-lyase(adding 5-aminolevulinate and | 2 5-Aminolevulinate → 2 H2O + H+ + Porphobilinogen | cytosol | 4.2.1.24 | ccyn:CGC48_04360 | -
(4-[2-carboxyethyl]-3-[carboxymethyl]pyrrol-2-yl)methyltransferase (hydrolysing) | 4 Porphobilinogen + H2O → 4 NH3 + Hydroxymethylbilane | cytosol | 2.5.1.61, 4.3.1.8 | ccyn:CGC48_09605 | -
Hydroxymethylbilane hydro-lyase(cyclizing) | Hydroxymethylbilane ⇌ UroporphyrinogenIII + H2O | cytosol | 4.2.1.75 | ccyn:CGC48_08260 or ccyn:CGC48_08770 | -
Uroporphyrinogen Iii Decarboxylase | 4 H+ + UroporphyrinogenIII → 4 CO2 + CoproporphyrinogenIII | cytosol | 4.1.1.37 | ccyn:CGC48_03080 | -
Coproporphyrinogen-Iii:S-Adenosyl-L-Methionine Oxidoreductase(Decarboxylating) | CoproporphyrinogenIII + 2 S-Adenosyl-L-methionine ⇌ 2 CO2 + 2 L-Methionine + ProtoporphyrinogenIX + 2 5'-Deoxyadenosine | cytosol | 1.3.98.3, 1.3.99.22 | ccyn:CGC48_02985 or ccyn:CGC48_11115 | -
protoporphyrinogen IX:menaquinone oxidoreductase | ProtoporphyrinogenIX + 3 mql7 ⇌ Protoporphyrin + 3 Menaquinol | cytosol | 1.3.5.3 | ccyn:CGC48_04675 | -
Magnesium-protoporphyrin IX chelatase | Mg + Protoporphyrin + H2O + ATP ⇌ Mg-protoporphyrin IX + ADP + Phosphate + 3 H+ | cytosol | 6.6.1.1 | tjr:TherJR_0222 or paut:Pdca_14000 or mka:MK0192 | -
FCLT | Fe2+ + Protoporphyrin ⇌ Heme + 2 H+ | cytosol | 4.99.1.1 | ccyn:CGC48_04680 | -
RXN-10642 | UroporphyrinogenI + 4 H+ → CoproporphyrinogenI + 4 CO2 | cytosol | 4.1.1.37 | ccyn:CGC48_03080 | -

Genes: ccyn:CGC48_08260, ccyn:CGC48_08770, csto:CGC58_04975, fgo:C4N16_00305, tjr:TherJR_0222, paut:Pdca_14000, mka:MK0192, ccyn:CGC48_04680, ccyn:CGC48_09605, kal:KALB_1452, ccyn:CGC48_04360, fpa:FPR_29210, pth:PTH_0951, bpsa:BBU_1201, mkc:kam1_567, ccyn:CGC48_04675, ccyn:CGC48_02985, ccyn:CGC48_11115, ccyn:CGC48_04970, ccyn:CGC48_03080